A KEGG organism pathway
Organism: Adhaeribacter swui (Prokaryotes > Bacteria > Bacteroidota > Adhaeribacter)
Projected from a reference pathway through KEGG orthologs, so not all of it need apply to this organism.

## Reaction sequence 1
1) Nitrate => Nitrite. Nitrite + H2O + 2 Oxidized ferredoxin <=> Nitrate + 2 Reduced ferredoxin (R00791, EC 1.7.7.2). Catalysed by ferredoxin-nitrate reductase: HUW51_12015.
2) Nitrite => Ammonia. Ammonia + 3 NAD+ + 2 H2O <=> Nitrite + 3 NADH + 3 H+ (R00787, EC 1.7.1.15). Catalysed by nitrite reductase (NADH) large subunit: nirB (HUW51_11995); nitrite reductase (NADH) small subunit: nirD (HUW51_12000).

This pathway is Nitrogen cycle - Adhaeribacter swui.
KEGG pathway aswu01310
Class: Pathway map
